Ectocarpus_orthofinder (natJimenez/eukaryo_methods): Propanoate metabolism
Organism: an organism or community that the file does not name
5 reactions and 7 genes.

- 3-Hydroxypropionyl-CoA ⇌ Propenoyl-CoA + H2O in the cytosol. 3-Hydroxypropionyl-CoA hydro-lyase (EC 4.2.1.116, 4.2.1.17), encoded by (CBJ27233.1) or (CBJ25863.1).
- 3-Hydroxypropionyl-CoA ⇌ Propenoyl-CoA + H2O in the mitochondria. 3-Hydroxypropionyl-CoA hydro-lyase, mitochondria, encoded by (CBJ29156.1 and CBN76759.1) or (CBJ27233.1).
- 3-Hydroxypropionyl-CoA + H2O → 3-Hydroxypropanoate + Coenzyme A + H+ in the cytosol. 3-hydroxyisobutyryl-CoA hydrolase, encoded by CBJ28888.1.
- Malonyl-CoA → Acetyl-CoA + CO2 in the cytosol. malonyl-CoA decarboxylase (EC 4.1.1.9), encoded by CBJ32145.1.
- ATP + Propionate (n-C3:0) + Coenzyme A → AMP + Diphosphate + Propanoyl-CoA + H+ in the chloroplast. Propanoate:CoA ligase (AMP-forming), chloroplast (EC 6.2.1.17), encoded by CBN79823.1.